SRR9222246.asm1 (Gibbons-Lab/2021_microbiome_course_data): Glycerolipid metabolism
Organism: an organism or community that the file does not name
3 reactions and 4 genes.
The model file names no subsystems; reactions are grouped by the subsystem or pathway that their identifiers have in BiGG, VMH, KEGG or MetaCyc, so a group may be only a fragment of its pathway.

- D-Glyceraldehyde + H+ + NADPH ⇌ Glycerol + NADP+ in the cytosol. Alcohol dehydrogenase  glycerol  NADP (EC 1.1.1.2, 1.1.1.21, 1.1.1.372, 1.1.1.72), encoded by k141_158_98 or k141_88_12. Rhea 23592, 23593; KEGG R01041; MetaNetX MNXR95711.
- ATP + Dihydroxyacetone → ADP + Dihydroxyacetone phosphate + H+ in the cytosol. Dihydroxyacetone kinase (EC 2.7.1.29), encoded by k141_158_119. Rhea 15773, 15774; KEGG R01011; MetaNetX MNXR97361.
- D-Glyceraldehyde + H2O + NAD+ → (R)-Glycerate + 2 H+ + NADH in the cytosol. D-Glyceraldehyde dehydrogenase (EC 1.2.1.3), encoded by k141_171_52. Rhea 30783, 30784; KEGG R01752; MetaNetX MNXR100310.